D-Alanine metabolism in an organism or community that the file does not name
Subsystem of allWorkspace (diCenzo-GC/Tn-Core), a genome-scale metabolic model of an organism or community that the file does not name. It holds 3 reactions and 3 genes.
The model file names no subsystems; reactions are grouped by the subsystem or pathway that their identifiers have in BiGG, VMH, KEGG or MetaCyc, so a group may be only a fragment of its pathway.

- L-Alanine <-> D-Alanine in the cytosol. L-Alanine racemase (EC 5.1.1.1), encoded by smc00557. PROTEIN_ASSOCIATION:alr;KEGG_RID:R00401;PROTEIN_CLASS:5.1.1.1
- 2-Oxoglutarate + D-Alanine <-> Pyruvate + D-Glutamate in the cytosol. D-Alanine:2-oxoglutarate aminotransferase (EC 2.6.1.21), encoded by sma0093. PROTEIN_ASSOCIATION:(sma0093 or smc01047);KEGG_RID:R01148;PROTEIN_CLASS:2.6.1.21
- ATP + 2 D-Alanine -> H+ + ADP + Phosphate + Ala-Ala in the cytosol. D-AlanineD-Alanine ligase (ADP-forming) (EC 6.3.2.4), encoded by smc01871. PROTEIN_ASSOCIATION:ddl;KEGG_RID:R01150;PROTEIN_CLASS:6.3.2.4